Lactobacillus casei Lc-10 (Tjmoutinho/Lactobacillus): Fatty acid biosynthesis
Organism: Lacticaseibacillus casei
12 reactions and 5 genes.
The model file names no subsystems; reactions are grouped by the subsystem or pathway that their identifiers have in BiGG, VMH, KEGG or MetaCyc, so a group may be only a fragment of its pathway.

1. [Acyl-carrier-protein] acetyltransferase (rxn05458_c)
   CoA + H+ + hexadecanoyl-acp ⇌ Palmitoyl-CoA + ACP  (cytosol)
   Genes: 1051655_._5_._peg_._2101

2. Malonyl-CoA:[acyl-carrier-protein] S-malonyltransferase (rxn05465_c), EC 2.3.1.39, 2.3.1.85, 2.3.1.86
   H+ + Malonyl-CoA + ACP ⇌ CoA + Malonyl-acyl-carrierprotein-  (cytosol)
   Genes: 1051655_._5_._peg_._2101

3. butyryl-[acyl-carrier protein]:malonyl-[acyl-carrier-protein] C-acyltransferase (decarboxylating) (rxn05346_c), EC 2.3.1.179, 2.3.1.180, 2.3.1.41
   Butyryl-ACP + Malonyl-acyl-carrierprotein- → CO2 + 3-Oxohexanoyl-[acp] + ACP  (cytosol)
   Genes: 1051655_._5_._peg_._2099 and 1051655_._5_._peg_._2104

4. acetyl-CoA:[acyl-carrier-protein] S-acetyltransferase (rxn05349_c), EC 2.3.1.179, 2.3.1.180, 2.3.1.38
   Acetyl-CoA + ACP ⇌ CoA + Acetyl-ACP  (cytosol)
   Genes: 1051655_._5_._peg_._2099 and 1051655_._5_._peg_._2104

5. Acyl-[acyl-carrier-protein]:malonyl-[acyl-carrier-protein] C-acyltransferase (decarboxylating) (rxn05347_c), EC 2.3.1.179, 2.3.1.180, 2.3.1.41
   Malonyl-acyl-carrierprotein- + Acetyl-ACP → CO2 + Acetoacetyl-ACP + ACP  (cytosol)
   Genes: 1051655_._5_._peg_._2099 and 1051655_._5_._peg_._2104

6. hexanoyl-[acyl-carrier protein]:malonyl-[acyl-carrier-protein] C-acyltransferase (decarboxylating) (rxn05350_c), EC 2.3.1.179, 2.3.1.180, 2.3.1.41
   H+ + Hexanoyl-ACP + Malonyl-acyl-carrierprotein- → CO2 + 3-oxooctanoyl-acp + ACP  (cytosol)
   Genes: 1051655_._5_._peg_._2099 and 1051655_._5_._peg_._2104

7. Decanoyl-[acyl-carrier protein]:malonyl-[acyl-carrier-protein] C-acyltransferase (decarboxylating) (rxn05348_c), EC 2.3.1.179, 2.3.1.180, 2.3.1.41
   Decanoyl-ACP + Malonyl-acyl-carrierprotein- → CO2 + 3-oxododecanoyl-acp + ACP  (cytosol)
   Genes: 1051655_._5_._peg_._2099 and 1051655_._5_._peg_._2104

8. dodecanoyl-[acyl-carrier-protein]:malonyl-[acyl-carrier-protein] C-acyltransferase (decarboxylating) (rxn05345_c), EC 2.3.1.179, 2.3.1.180, 2.3.1.41
   Dodecanoyl-ACP + Malonyl-acyl-carrierprotein- → CO2 + 3-oxotetradecanoyl-acp + ACP  (cytosol)
   Genes: 1051655_._5_._peg_._2099 and 1051655_._5_._peg_._2104

9. Tetradecanoyl-[acyl-carrier protein]:malonyl-[acyl-carrier-protein] C-acyltransferase (decarboxylating) (rxn05344_c), EC 2.3.1.179, 2.3.1.180, 2.3.1.41
   Myristoyl-ACP + Malonyl-acyl-carrierprotein- → CO2 + 3-oxohexadecanoyl-acp + ACP  (cytosol)
   Genes: 1051655_._5_._peg_._2099 and 1051655_._5_._peg_._2104

10. Octanoyl-[acyl-carrier protein]:malonyl-[acyl-carrier-protein] C-acyltransferase (decarboxylating) (rxn05343_c), EC 2.3.1.179, 2.3.1.180, 2.3.1.41
   Octanoyl-ACP + Malonyl-acyl-carrierprotein- → CO2 + 3-oxodecanoyl-acp + ACP  (cytosol)
   Genes: 1051655_._5_._peg_._2099 and 1051655_._5_._peg_._2104

11. Palmitate:CoA ligase (AMP-forming) (rxn00947_c), EC 6.2.1.3
   ATP + CoA + Palmitate → PPi + AMP + H+ + Palmitoyl-CoA  (cytosol)
   Genes: 1051655_._5_._peg_._2441

12. Acetyl-CoA:carbon-dioxide ligase (ADP-forming) (rxn00533_c), EC 6.4.1.2
   ATP + Acetyl-CoA + H2CO3 ⇌ ADP + Phosphate + H+ + Malonyl-CoA  (cytosol)
   Genes: 1051655_._5_._peg_._1860

Genes: 1051655_._5_._peg_._2099, 1051655_._5_._peg_._2104, 1051655_._5_._peg_._2101, 1051655_._5_._peg_._2441, 1051655_._5_._peg_._1860